Path2Models BMID000000141610: Lysine biosynthesis
Organism: Yersinia pestis bv. Antiqua (strain Angola)
15 reactions and 14 genes.
The model assigns no subsystems; reactions are grouped by the KEGG pathway of their KEGG reaction, so a group may be only a fragment of its pathway. Arrows are two-way because the pipeline did not curate directions.

1. ATP:L-aspartate 4-phosphotransferase, EC 2.7.2.4
   ATP + L-aspartate(1-) <-> 4-phosphonato-L-aspartic acid(2-) + ADP  (intracellular)
   Genes: YpAngola_A0808 or YpAngola_A3806 or YpAngola_A3919

2. L-Aspartate-4-semialdehyde:NADP+ oxidoreductase (phosphorylating), EC 1.2.1.11
   H(+) + 4-phosphonato-L-aspartic acid(2-) + NADPH <-> L-aspartate 4-semialdehyde + NADP(+) + phosphate  (intracellular)
   Genes: YpAngola_A4112

3. L-Homoserine:NAD+ oxidoreductase, EC 1.1.1.3
   H(+) + NADH(2-) + L-aspartate 4-semialdehyde <-> L-homoserine zwitterion + NAD(+)  (intracellular)
   Genes: YpAngola_A0808 or YpAngola_A3806

4. L-homoserine:NADP+ oxidoreductase, EC 1.1.1.3
   H(+) + L-aspartate 4-semialdehyde + NADPH <-> L-homoserine zwitterion + NADP(+)  (intracellular)
   Genes: YpAngola_A0808 or YpAngola_A3806

5. 2,3,4,5-Tetrahydrodipicolinate:NADP+ oxidoreductase, EC 1.3.1.26
   H(+) + NADPH + (S)-2,3-dihydrodipicolinate <-> (S)-2,3,4,5-tetrahydrodipicolinate(2-) + NADP(+)  (intracellular)
   Genes: YpAngola_A0785

6. 2,3,4,5-Tetrahydrodipicolinate:NAD+ oxidoreductase, EC 1.3.1.26
   H(+) + NADH(2-) + (S)-2,3-dihydrodipicolinate <-> (S)-2,3,4,5-tetrahydrodipicolinate(2-) + NAD(+)  (intracellular)
   Genes: YpAngola_A0785

7. Succinyl-CoA:2,3,4,5-tetrahydropyridine-2,6-dicarboxylate N-succinyltransferase, EC 2.3.1.117
   H2O + (S)-2,3,4,5-tetrahydrodipicolinate(2-) + succinyl-CoA(5-) <-> CoA + L-2-succinylamino-6-oxoheptanedioate(3-)  (intracellular)
   Genes: YpAngola_A3438

8. N-Succinyl-L-2,6-diaminoheptanedioate:2-oxoglutarate amino-transferase, EC 2.6.1.17
   L-2-succinylamino-6-oxoheptanedioate(3-) + L-glutamate <-> N-(3-carboxylatopropionyl)-LL-2,6-diaminopimelate(2-) + 2-oxoglutarate  (intracellular)
   Genes: YpAngola_A3704

9. N-Succinyl-LL-2,6-diaminoheptanedioate amidohydrolase, EC 3.5.1.18
   succinate(2-) + (2S,6S)-2,6-diaminopimelic acid dizwitterion <-> N-(3-carboxylatopropionyl)-LL-2,6-diaminopimelate(2-) + H2O  (intracellular)
   Genes: YpAngola_A3141

10. L-aspartate-4-semialdehyde hydro-lyase [adding pyruvate and cyclizing; (2S,4S)-4-hydroxy-2,3,4,5-tetrahydrodipicolinate-forming], EC 4.3.3.-, 4.3.3.7
   pyruvate + L-aspartate 4-semialdehyde <-> H(+) + H2O + (4S)-4-hydroxy-2,3,4,5-tetrahydro-(2S)-dipicolinate  (intracellular)
   Genes: YpAngola_A3132

11. UDP-N-acetylmuramoyl-L-alanyl-D-glutamyl-meso-2,6-diaminoheptanedioate:D-alanyl-D-alanine ligase(ADP-forming), EC 6.3.2.10, 6.3.2.15
   H(+) + UDP-N-acetylmuramoyl-L-alanyl-D-glutamyl-6-carboxy-L-lysyl-D-alanyl-D-alanine + ADP + phosphate <-> UDP-N-acetylmuramoyl-L-alanyl-D-gamma-glutamyl-meso-2,6-diaminoheptanedioate(4-) + ATP + D-alanyl-D-alanine  (intracellular)
   Genes: YpAngola_A2922

12. UDP-N-acetylmuramoyl-L-alanyl-D-glutamate:(L)-meso-2,6-diaminoheptanedioate gamma-ligase (ADP-forming), EC 6.3.2.13
   H(+) + UDP-N-acetylmuramoyl-L-alanyl-D-gamma-glutamyl-meso-2,6-diaminoheptanedioate(4-) + ADP + phosphate <-> ATP + meso-2,6-diaminopimelic acid dizwitterion + UDP-N-acetylmuramoyl-L-alanyl-D-glutamate(4-)  (intracellular)
   Genes: YpAngola_A2923

13. LL-2,6-Diaminoheptanedioate 2-epimerase, EC 5.1.1.7
   (2S,6S)-2,6-diaminopimelic acid dizwitterion <-> meso-2,6-diaminopimelic acid dizwitterion  (intracellular)
   Genes: YpAngola_A0541

14. meso-2,6-diaminoheptanedioate carboxy-lyase (L-lysine-forming), EC 4.1.1.20
   H(+) + meso-2,6-diaminopimelic acid dizwitterion <-> CO(2) + L-lysinium(1+)  (intracellular)
   Genes: YpAngola_A3248

15. 2-Hydroxybutane-1,2,4-tricarboxylate hydro-lyase, EC 4.2.1.114, 4.2.1.36, 4.2.1.79
   H2O + but-1-ene-1,2,4-tricarboxylate <-> (2R)-homocitrate  (intracellular)
   Genes: YpAngola_A2230

Genes: YpAngola_A0808, YpAngola_A3806, YpAngola_A3919, YpAngola_A4112, YpAngola_A2922, YpAngola_A3132, YpAngola_A0785, YpAngola_A3438, YpAngola_A3704, YpAngola_A3141, YpAngola_A0541, YpAngola_A3248, YpAngola_A2923, YpAngola_A2230